glycerol degradation to butanol in an organism or community that the file does not name
Subsystem of Mergem of  translated to metanetx (mergem v1.1.0) (natJimenez/eukaryo_methods), a genome-scale metabolic model of an organism or community that the file does not name. It holds 6 reactions and 103 genes.

- 2-phospho-D-glycerate ⇌ phosphoenolpyruvate + H2O in the cytosol. enolase, encoded by gp_EGW__ZERO____SEVEN____NINE____NINE____SIX______FOUR____SIX______ONE__ or gp_EGV__NINE____SIX____SEVEN____ONE____ZERO______FOUR____SIX______ONE__ or gp_EGV__NINE____THREE____ZERO____TWO____THREE______FOUR____SIX______ONE__ or gp_EGV__NINE____TWO____NINE____SIX____NINE______FOUR____SIX______ONE__ or gp_EGW__ONE____THREE____SIX____THREE____FOUR______FOUR____SIX______ONE__ or gp_EGV__NINE____EIGHT____ONE____FIVE____FOUR______FOUR____SIX______ONE__ or gp_EGW__ZERO____ONE____EIGHT____SEVEN____THREE______FOUR____SIX______ONE__ or gp_EGV__NINE____NINE____FIVE____FIVE____ONE______FOUR____SIX______ONE__ or gp_EGW__ZERO____ONE____SEVEN____ONE____ZERO______FOUR____SIX______ONE__ or gp_EGW__ONE____FIVE____ZERO____SIX____FIVE______FOUR____SIX______ONE__ or gp_EGW__ZERO____FIVE____ZERO____FIVE____SIX______FOUR____SIX______ONE__ or gp_EGV__NINE____THREE____NINE____FOUR____THREE______FOUR____SIX______ONE__ or gp_EGV__NINE____TWO____ZERO____TWO____THREE______FOUR____SIX______ONE__ or gp_EGV__NINE____NINE____FIVE____FIVE____ZERO______FOUR____SIX______ONE__ or gp_EGV__NINE____SIX____FOUR____FOUR____NINE______FOUR____SIX______ONE__ or gp_EGV__NINE____EIGHT____FIVE____FOUR____EIGHT______FOUR____SIX______ONE__ or gp_EGW__ONE____THREE____SIX____THREE____TWO______FOUR____SIX______ONE__ or gp_EGW__ONE____THREE____SIX____THREE____THREE______FOUR____SIX______ONE__.
- H+ + phosphoenolpyruvate + ADP → pyruvate + ATP in the cytosol. pyruvate kinase, encoded by gp_EGW__ZERO____FOUR____SEVEN____THREE____TWO______FOUR____SIX______ONE__ or gp_EGW__ZERO____FOUR____FIVE____TWO____FIVE______FOUR____SIX______ONE__ or gp_EGV__NINE____ONE____NINE____THREE____EIGHT______FOUR____SIX______ONE__ or gp_EGW__ZERO____NINE____EIGHT____ONE____FOUR______FOUR____SIX______ONE__ or gp_EGV__NINE____FOUR____SIX____NINE____EIGHT______FOUR____SIX______ONE__ or gp_EGV__NINE____EIGHT____ZERO____SEVEN____SEVEN______FOUR____SIX______ONE__ or gp_EGW__ONE____FIVE____ONE____TWO____FIVE______FOUR____SIX______ONE__.
- 2-phospho-D-glycerate ⇌ 3-phospho-D-glycerate in the cytosol. phosphoglycerate mutase, encoded by gp_EGV__NINE____NINE____TWO____EIGHT____TWO______FOUR____SIX______ONE__ or gp_EGV__NINE____THREE____FOUR____SEVEN____FOUR______FOUR____SIX______ONE__ or gp_EGW__ZERO____EIGHT____SIX____ONE____NINE______FOUR____SIX______ONE__ or gp_EGV__NINE____EIGHT____FOUR____ZERO____FOUR______FOUR____SIX______ONE__ or gp_EGW__ONE____FOUR____ZERO____FIVE____FOUR______FOUR____SIX______ONE__.
- 3-phospho-D-glycerate + ATP ⇌ 3-phospho-D-glyceroyl-phosphate + ADP in the cytosol. phosphoglycerate kinase, encoded by gp_EGW__ZERO____THREE____SEVEN____NINE____THREE______FOUR____SIX______ONE__ or gp_EGW__ZERO____ZERO____THREE____ONE____TWO______FOUR____SIX______ONE__ or gp_EGW__ZERO____THREE____SEVEN____NINE____TWO______FOUR____SIX______ONE__ or gp_EGW__ZERO____SEVEN____SIX____NINE____THREE______FOUR____SIX______ONE__ or gp_EGW__ZERO____FIVE____EIGHT____THREE____THREE______FOUR____SIX______ONE__.
- D-glyceraldehyde 3-phosphate + phosphate + NAD+ ⇌ H+ + 3-phospho-D-glyceroyl-phosphate + NADH in the cytosol. glyceraldehyde-3-phosphate dehydrogenase, encoded by gp_EGW__ZERO____THREE____EIGHT____NINE____SEVEN______FOUR____SIX______ONE__ or gp_EGV__NINE____THREE____SIX____FOUR____THREE______FOUR____SIX______ONE__ or gp_EGV__NINE____ONE____SEVEN____ZERO____ONE______FOUR____SIX______ONE__ or gp_EGV__NINE____ONE____EIGHT____NINE____FIVE______FOUR____SIX______ONE__ or gp_EGV__NINE____TWO____ONE____NINE____SIX______FOUR____SIX______ONE__ or gp_EGW__ZERO____ZERO____SEVEN____TWO____ZERO______FOUR____SIX______ONE__ or gp_EGW__ONE____ZERO____TWO____ZERO____FIVE______FOUR____SIX______ONE__ or gp_EGV__NINE____THREE____SIX____FIVE____NINE______FOUR____SIX______ONE__ or gp_EGW__ZERO____ZERO____THREE____ONE____ONE______FOUR____SIX______ONE__ or gp_EGW__ONE____ZERO____TWO____ZERO____EIGHT______FOUR____SIX______ONE__ or gp_EGV__NINE____EIGHT____THREE____SEVEN____NINE______FOUR____SIX______ONE__ or gp_EGV__NINE____FIVE____NINE____SEVEN____THREE______FOUR____SIX______ONE__ or gp_EGV__NINE____SIX____SEVEN____ONE____SEVEN______FOUR____SIX______ONE__ or gp_EGW__ONE____THREE____THREE____FIVE____FIVE______FOUR____SIX______ONE__ or gp_EGV__NINE____ONE____SEVEN____ZERO____SEVEN______FOUR____SIX______ONE__ or gp_EGV__NINE____THREE____FIVE____TWO____SIX______FOUR____SIX______ONE__ or gp_EGW__ONE____TWO____FOUR____SEVEN____NINE______FOUR____SIX______ONE__ or gp_EGW__ONE____THREE____TWO____EIGHT____FOUR______FOUR____SIX______ONE__ or gp_EGW__ZERO____EIGHT____FIVE____FOUR____FOUR______FOUR____SIX______ONE__ or gp_EGW__ONE____ZERO____TWO____SIX____SIX______FOUR____SIX______ONE__ or gp_EGV__NINE____FOUR____SIX____EIGHT____NINE______FOUR____SIX______ONE__ or gp_EGV__NINE____FOUR____FIVE____TWO____TWO______FOUR____SIX______ONE__ or gp_EGV__NINE____EIGHT____TWO____ONE____SIX______FOUR____SIX______ONE__ or gp_EGV__NINE____ONE____EIGHT____NINE____SIX______FOUR____SIX______ONE__ or gp_EGW__ZERO____SEVEN____ONE____EIGHT____ZERO______FOUR____SIX______ONE__ or gp_EGW__ZERO____SEVEN____SEVEN____TWO____ONE______FOUR____SIX______ONE__ or gp_EGW__ZERO____NINE____SIX____SEVEN____FIVE______FOUR____SIX______ONE__ or gp_EGV__NINE____SIX____NINE____NINE____FIVE______FOUR____SIX______ONE__ or gp_EGW__ZERO____THREE____SEVEN____ZERO____NINE______FOUR____SIX______ONE__ or gp_EGV__NINE____NINE____SIX____THREE____EIGHT______FOUR____SIX______ONE__ or gp_EGW__ZERO____EIGHT____EIGHT____FOUR____FIVE______FOUR____SIX______ONE__ or gp_EGW__ZERO____THREE____EIGHT____THREE____THREE______FOUR____SIX______ONE__ or gp_EGV__NINE____EIGHT____TWO____ONE____SEVEN______FOUR____SIX______ONE__ or gp_EGV__NINE____ONE____SEVEN____ZERO____ZERO______FOUR____SIX______ONE__ or gp_EGW__ZERO____FOUR____THREE____FOUR____SEVEN______FOUR____SIX______ONE__ or gp_EGV__NINE____SEVEN____FIVE____SEVEN____ZERO______FOUR____SIX______ONE__ or gp_EGW__ONE____ZERO____ZERO____EIGHT____SEVEN______FOUR____SIX______ONE__ or gp_EGW__ZERO____NINE____SEVEN____EIGHT____THREE______FOUR____SIX______ONE__ or gp_EGW__ZERO____ONE____FIVE____ZERO____THREE______FOUR____SIX______ONE__ or gp_EGW__ZERO____NINE____SEVEN____SEVEN____ZERO______FOUR____SIX______ONE__ or gp_EGW__ZERO____NINE____SEVEN____SEVEN____ONE______FOUR____SIX______ONE__ or gp_EGV__NINE____SIX____ZERO____SEVEN____THREE______FOUR____SIX______ONE__ or gp_EGW__ZERO____THREE____FIVE____SIX____FIVE______FOUR____SIX______ONE__ or gp_EGV__NINE____ONE____SEVEN____ZERO____SIX______FOUR____SIX______ONE__ or gp_EGV__NINE____SEVEN____FIVE____SIX____NINE______FOUR____SIX______ONE__ or gp_EGW__ZERO____ONE____FIVE____SIX____FIVE______FOUR____SIX______ONE__ or gp_EGV__NINE____SIX____SEVEN____NINE____TWO______FOUR____SIX______ONE__ or gp_EGW__ZERO____ONE____FOUR____ONE____EIGHT______FOUR____SIX______ONE__ or gp_EGW__ZERO____ZERO____FIVE____ZERO____THREE______FOUR____SIX______ONE__ or gp_EGV__NINE____FIVE____TWO____FOUR____ONE______FOUR____SIX______ONE__ or gp_EGV__NINE____THREE____ZERO____NINE____NINE______FOUR____SIX______ONE__ or gp_EGV__NINE____THREE____FIVE____TWO____SEVEN______FOUR____SIX______ONE__ or gp_EGW__ZERO____ZERO____ONE____FIVE____NINE______FOUR____SIX______ONE__ or gp_EGW__ZERO____ONE____EIGHT____ONE____FIVE______FOUR____SIX______ONE__ or gp_EGW__ONE____THREE____EIGHT____ZERO____FOUR______FOUR____SIX______ONE__ or gp_EGV__NINE____FOUR____FIVE____TWO____THREE______FOUR____SIX______ONE__ or gp_EGW__ZERO____SEVEN____SEVEN____THREE____SEVEN______FOUR____SIX______ONE__ or gp_EGV__NINE____THREE____FIVE____TWO____EIGHT______FOUR____SIX______ONE__ or gp_EGW__ZERO____FOUR____ONE____FOUR____SEVEN______FOUR____SIX______ONE__ or gp_EGV__NINE____TWO____SIX____ONE____THREE______FOUR____SIX______ONE__ or gp_EGV__NINE____EIGHT____FIVE____TWO____FOUR______FOUR____SIX______ONE__ or gp_EGV__NINE____EIGHT____THREE____EIGHT____ONE______FOUR____SIX______ONE__ or gp_EGV__NINE____NINE____SIX____SEVEN____EIGHT______FOUR____SIX______ONE__ or gp_EGW__ONE____ZERO____SEVEN____NINE____FIVE______FOUR____SIX______ONE__.
- D-glyceraldehyde 3-phosphate ⇌ glycerone phosphate in the cytosol. triose-phosphate isomerase, encoded by gp_EGV__NINE____NINE____ZERO____ZERO____FOUR______FOUR____SIX______ONE__ or gp_EGW__ZERO____ZERO____ZERO____SIX____EIGHT______FOUR____SIX______ONE__ or gp_EGW__ZERO____FOUR____THREE____FIVE____FOUR______FOUR____SIX______ONE__ or gp_EGW__ZERO____FIVE____FIVE____SEVEN____FIVE______FOUR____SIX______ONE__.

Genes: gp_EGW__ZERO____SEVEN____NINE____NINE____SIX______FOUR____SIX______ONE__, gp_EGV__NINE____SIX____SEVEN____ONE____ZERO______FOUR____SIX______ONE__, gp_EGV__NINE____THREE____ZERO____TWO____THREE______FOUR____SIX______ONE__, gp_EGV__NINE____TWO____NINE____SIX____NINE______FOUR____SIX______ONE__, gp_EGW__ONE____THREE____SIX____THREE____FOUR______FOUR____SIX______ONE__, gp_EGV__NINE____EIGHT____ONE____FIVE____FOUR______FOUR____SIX______ONE__, gp_EGW__ZERO____ONE____EIGHT____SEVEN____THREE______FOUR____SIX______ONE__, gp_EGV__NINE____NINE____FIVE____FIVE____ONE______FOUR____SIX______ONE__, gp_EGW__ZERO____ONE____SEVEN____ONE____ZERO______FOUR____SIX______ONE__, gp_EGW__ONE____FIVE____ZERO____SIX____FIVE______FOUR____SIX______ONE__, gp_EGW__ZERO____FIVE____ZERO____FIVE____SIX______FOUR____SIX______ONE__, gp_EGV__NINE____THREE____NINE____FOUR____THREE______FOUR____SIX______ONE__, gp_EGV__NINE____TWO____ZERO____TWO____THREE______FOUR____SIX______ONE__, gp_EGV__NINE____NINE____FIVE____FIVE____ZERO______FOUR____SIX______ONE__, gp_EGV__NINE____SIX____FOUR____FOUR____NINE______FOUR____SIX______ONE__, gp_EGV__NINE____EIGHT____FIVE____FOUR____EIGHT______FOUR____SIX______ONE__, gp_EGW__ONE____THREE____SIX____THREE____TWO______FOUR____SIX______ONE__, gp_EGW__ONE____THREE____SIX____THREE____THREE______FOUR____SIX______ONE__, gp_EGV__NINE____NINE____TWO____EIGHT____TWO______FOUR____SIX______ONE__, gp_EGV__NINE____THREE____FOUR____SEVEN____FOUR______FOUR____SIX______ONE__, gp_EGW__ZERO____EIGHT____SIX____ONE____NINE______FOUR____SIX______ONE__, gp_EGV__NINE____EIGHT____FOUR____ZERO____FOUR______FOUR____SIX______ONE__, gp_EGW__ONE____FOUR____ZERO____FIVE____FOUR______FOUR____SIX______ONE__, gp_EGW__ZERO____THREE____EIGHT____NINE____SEVEN______FOUR____SIX______ONE__, gp_EGV__NINE____THREE____SIX____FOUR____THREE______FOUR____SIX______ONE__, gp_EGV__NINE____ONE____SEVEN____ZERO____ONE______FOUR____SIX______ONE__, gp_EGV__NINE____ONE____EIGHT____NINE____FIVE______FOUR____SIX______ONE__, gp_EGV__NINE____TWO____ONE____NINE____SIX______FOUR____SIX______ONE__, gp_EGW__ZERO____ZERO____SEVEN____TWO____ZERO______FOUR____SIX______ONE__, gp_EGW__ONE____ZERO____TWO____ZERO____FIVE______FOUR____SIX______ONE__, gp_EGV__NINE____THREE____SIX____FIVE____NINE______FOUR____SIX______ONE__, gp_EGW__ZERO____ZERO____THREE____ONE____ONE______FOUR____SIX______ONE__, gp_EGW__ONE____ZERO____TWO____ZERO____EIGHT______FOUR____SIX______ONE__, gp_EGV__NINE____EIGHT____THREE____SEVEN____NINE______FOUR____SIX______ONE__, gp_EGV__NINE____FIVE____NINE____SEVEN____THREE______FOUR____SIX______ONE__, gp_EGV__NINE____SIX____SEVEN____ONE____SEVEN______FOUR____SIX______ONE__, gp_EGW__ONE____THREE____THREE____FIVE____FIVE______FOUR____SIX______ONE__, gp_EGV__NINE____ONE____SEVEN____ZERO____SEVEN______FOUR____SIX______ONE__, gp_EGV__NINE____THREE____FIVE____TWO____SIX______FOUR____SIX______ONE__, gp_EGW__ONE____TWO____FOUR____SEVEN____NINE______FOUR____SIX______ONE__, gp_EGW__ONE____THREE____TWO____EIGHT____FOUR______FOUR____SIX______ONE__, gp_EGW__ZERO____EIGHT____FIVE____FOUR____FOUR______FOUR____SIX______ONE__, gp_EGW__ONE____ZERO____TWO____SIX____SIX______FOUR____SIX______ONE__, gp_EGV__NINE____FOUR____SIX____EIGHT____NINE______FOUR____SIX______ONE__, gp_EGV__NINE____FOUR____FIVE____TWO____TWO______FOUR____SIX______ONE__, gp_EGV__NINE____EIGHT____TWO____ONE____SIX______FOUR____SIX______ONE__, gp_EGV__NINE____ONE____EIGHT____NINE____SIX______FOUR____SIX______ONE__, gp_EGW__ZERO____SEVEN____ONE____EIGHT____ZERO______FOUR____SIX______ONE__, gp_EGW__ZERO____SEVEN____SEVEN____TWO____ONE______FOUR____SIX______ONE__, gp_EGW__ZERO____NINE____SIX____SEVEN____FIVE______FOUR____SIX______ONE__, gp_EGV__NINE____SIX____NINE____NINE____FIVE______FOUR____SIX______ONE__, gp_EGW__ZERO____THREE____SEVEN____ZERO____NINE______FOUR____SIX______ONE__, gp_EGV__NINE____NINE____SIX____THREE____EIGHT______FOUR____SIX______ONE__, gp_EGW__ZERO____EIGHT____EIGHT____FOUR____FIVE______FOUR____SIX______ONE__, gp_EGW__ZERO____THREE____EIGHT____THREE____THREE______FOUR____SIX______ONE__, gp_EGV__NINE____EIGHT____TWO____ONE____SEVEN______FOUR____SIX______ONE__, gp_EGV__NINE____ONE____SEVEN____ZERO____ZERO______FOUR____SIX______ONE__, gp_EGW__ZERO____FOUR____THREE____FOUR____SEVEN______FOUR____SIX______ONE__, gp_EGV__NINE____SEVEN____FIVE____SEVEN____ZERO______FOUR____SIX______ONE__, gp_EGW__ONE____ZERO____ZERO____EIGHT____SEVEN______FOUR____SIX______ONE__, gp_EGW__ZERO____NINE____SEVEN____EIGHT____THREE______FOUR____SIX______ONE__, gp_EGW__ZERO____ONE____FIVE____ZERO____THREE______FOUR____SIX______ONE__, gp_EGW__ZERO____NINE____SEVEN____SEVEN____ZERO______FOUR____SIX______ONE__, gp_EGW__ZERO____NINE____SEVEN____SEVEN____ONE______FOUR____SIX______ONE__, gp_EGV__NINE____SIX____ZERO____SEVEN____THREE______FOUR____SIX______ONE__, gp_EGW__ZERO____THREE____FIVE____SIX____FIVE______FOUR____SIX______ONE__, gp_EGV__NINE____ONE____SEVEN____ZERO____SIX______FOUR____SIX______ONE__, gp_EGV__NINE____SEVEN____FIVE____SIX____NINE______FOUR____SIX______ONE__, gp_EGW__ZERO____ONE____FIVE____SIX____FIVE______FOUR____SIX______ONE__, gp_EGV__NINE____SIX____SEVEN____NINE____TWO______FOUR____SIX______ONE__, gp_EGW__ZERO____ONE____FOUR____ONE____EIGHT______FOUR____SIX______ONE__, gp_EGW__ZERO____ZERO____FIVE____ZERO____THREE______FOUR____SIX______ONE__, gp_EGV__NINE____FIVE____TWO____FOUR____ONE______FOUR____SIX______ONE__, gp_EGV__NINE____THREE____ZERO____NINE____NINE______FOUR____SIX______ONE__, gp_EGV__NINE____THREE____FIVE____TWO____SEVEN______FOUR____SIX______ONE__, gp_EGW__ZERO____ZERO____ONE____FIVE____NINE______FOUR____SIX______ONE__, gp_EGW__ZERO____ONE____EIGHT____ONE____FIVE______FOUR____SIX______ONE__, gp_EGW__ONE____THREE____EIGHT____ZERO____FOUR______FOUR____SIX______ONE__, gp_EGV__NINE____FOUR____FIVE____TWO____THREE______FOUR____SIX______ONE__, gp_EGW__ZERO____SEVEN____SEVEN____THREE____SEVEN______FOUR____SIX______ONE__, gp_EGV__NINE____THREE____FIVE____TWO____EIGHT______FOUR____SIX______ONE__, gp_EGW__ZERO____FOUR____ONE____FOUR____SEVEN______FOUR____SIX______ONE__, gp_EGV__NINE____TWO____SIX____ONE____THREE______FOUR____SIX______ONE__, gp_EGV__NINE____EIGHT____FIVE____TWO____FOUR______FOUR____SIX______ONE__, gp_EGV__NINE____EIGHT____THREE____EIGHT____ONE______FOUR____SIX______ONE__, gp_EGV__NINE____NINE____SIX____SEVEN____EIGHT______FOUR____SIX______ONE__, gp_EGW__ONE____ZERO____SEVEN____NINE____FIVE______FOUR____SIX______ONE__, gp_EGW__ZERO____FOUR____SEVEN____THREE____TWO______FOUR____SIX______ONE__, gp_EGW__ZERO____FOUR____FIVE____TWO____FIVE______FOUR____SIX______ONE__, gp_EGV__NINE____ONE____NINE____THREE____EIGHT______FOUR____SIX______ONE__, gp_EGW__ZERO____NINE____EIGHT____ONE____FOUR______FOUR____SIX______ONE__, gp_EGV__NINE____FOUR____SIX____NINE____EIGHT______FOUR____SIX______ONE__, gp_EGV__NINE____EIGHT____ZERO____SEVEN____SEVEN______FOUR____SIX______ONE__, gp_EGW__ONE____FIVE____ONE____TWO____FIVE______FOUR____SIX______ONE__, gp_EGW__ZERO____THREE____SEVEN____NINE____THREE______FOUR____SIX______ONE__, gp_EGW__ZERO____ZERO____THREE____ONE____TWO______FOUR____SIX______ONE__, gp_EGW__ZERO____THREE____SEVEN____NINE____TWO______FOUR____SIX______ONE__, gp_EGW__ZERO____SEVEN____SIX____NINE____THREE______FOUR____SIX______ONE__, gp_EGW__ZERO____FIVE____EIGHT____THREE____THREE______FOUR____SIX______ONE__, gp_EGV__NINE____NINE____ZERO____ZERO____FOUR______FOUR____SIX______ONE__, gp_EGW__ZERO____ZERO____ZERO____SIX____EIGHT______FOUR____SIX______ONE__, gp_EGW__ZERO____FOUR____THREE____FIVE____FOUR______FOUR____SIX______ONE__, gp_EGW__ZERO____FIVE____FIVE____SEVEN____FIVE______FOUR____SIX______ONE__